Terpenoid backbone biosynthesis in Firmicutes bacterium CAG:102
Subsystem of 1262998.0 (lanl/friendlyNets), a genome-scale metabolic model of Firmicutes bacterium CAG:102. It holds 13 reactions and 6 genes.
The model file names no subsystems; reactions are grouped by the subsystem or pathway that their identifiers have in BiGG, VMH, KEGG or MetaCyc, so a group may be only a fragment of its pathway.

1. 1-Deoxy-D-xylulose-5-phosphate isomeroreductase (rxn03958_c0), EC 1.1.1.267
   2-C-methyl-D-erythritol4-phosphate + NADP <=> 1-deoxy-D-xylulose5-phosphate + NADPH + H+  (cytosol)
   Genes: CCX41009.1

2. CTP: 2-C-Methyl-D-erythritol 4-phosphate cytidylyltransferase (rxn03907_c0), EC 2.7.7.60
   CTP + 2-C-methyl-D-erythritol4-phosphate => PPi + 4--cytidine5-diphospho-2-C-methyl-D-erythritol  (cytosol)
   Genes: CCX40581.1

3. ATP:4-(Cytidine 5'-diphospho)-2-C-methyl-D-erythritol 2-phosphotransferase (rxn03908_c0), EC 2.7.1.148
   4--cytidine5-diphospho-2-C-methyl-D-erythritol + ATP => ADP + H+ + 2-phospho-4--cytidine5-diphospho-2-C-methyl-D-erythritol  (cytosol)
   Genes: CCX40093.1

4. 2-Phospho-4-(cytidine 5'-diphospho)-2-C-methyl-D-erythritol CMP-lyase (cyclizing) (rxn03910_c0), EC 4.6.1.12
   2-phospho-4--cytidine5-diphospho-2-C-methyl-D-erythritol <=> 2-C-methyl-D-erythritol2-4-cyclodiphosphate + CMP  (cytosol)
   Genes: CCX39121.1

5. (E)-4-hydroxy-3-methylbut-2-en-1-yl-diphosphate:oxidized ferredoxinoxidoreductase (hydrating) (rxn14070_c0), EC 1.17.7.1
   2 H+ + 2-C-methyl-D-erythritol2-4-cyclodiphosphate + 2 Reducedferredoxin => H2O + 1-Hydroxy-2-methyl-2-butenyl 4-diphosphate + 2 Oxidizedferredoxin  (cytosol)

6. dimethyallyl diphosphate:NADP+ oxidoreductase (rxn04996_c0), EC 1.17.1.2
   NADPH + H+ + 1-Hydroxy-2-methyl-2-butenyl 4-diphosphate => DMAPP + H2O + NADP  (cytosol)

7. Dimethylallyl-diphosphate:isopentenyl-diphosphate (rxn01213_c0), EC 2.5.1.1
   Isopentenyldiphosphate + DMAPP => PPi + H+ + Geranyldiphosphate  (cytosol)

8. Geranyl-diphosphate:isopentenyl-diphosphate geranyltrans-transferase (rxn01466_c0), EC 2.5.1.10
   Geranyldiphosphate + Isopentenyldiphosphate => PPi + H+ + Farnesyldiphosphate  (cytosol)
   Genes: CCX40673.1

9. (2E,6E)-farnesyl-diphosphate:isopentenyl-diphosphate farnesyltranstransferase (adding 4 isopentenyl units) (rxn16108_c0), EC 2.5.1.30
   4 Isopentenyldiphosphate + Farnesyldiphosphate => 4 PPi + 4 H+ + all-trans-Heptaprenyl diphosphate  (cytosol)
   Genes: CCX39408.1

10. isopentenyl-diphosphate:NAD(P)+ oxidoreductase (rxn04113_c0), EC 1.17.1.2
   NADPH + H+ + 1-Hydroxy-2-methyl-2-butenyl 4-diphosphate => H2O + NADP + Isopentenyldiphosphate  (cytosol)

11. (2E,6E)-farnesyl-diphosphate:isopentenyl-diphosphate cistransferase (adding 8 isopentenyl units) (rxn04308_c0), EC 2.5.1.31
   7 Isopentenyldiphosphate + trans,trans,cis-Geranylgeranyl diphosphate => 7 PPi + 7 H+ + Bactoprenyl diphosphate  (cytosol)

12. S-Adenosyl-L-methionine:protein-C-terminal-S-farnesyl-L-cysteine O-methyltransferase (rxn06710_c0), EC 2.1.1.100
   Protein C-terminal S-farnesyl-L-cysteine methyl ester + S-Adenosyl-homocysteine => Protein C-terminal S-farnesyl-L-cysteine + S-Adenosyl-L-methionine  (cytosol)

13. prenylcycteine methylesterase (rxn16687_c0), EC 3.1.1.-
   H+ + Methanol + Protein C-terminal S-farnesyl-L-cysteine => H2O + Protein C-terminal S-farnesyl-L-cysteine methyl ester  (cytosol)

Genes: CCX41009.1, CCX39121.1, CCX40093.1, CCX40581.1, CCX40673.1, CCX39408.1